One subsystem of 457421.0 (lanl/friendlyNets), a genome-scale metabolic model of Clostridiales bacterium 1_7_47FAA: 7 reactions and 6 genes.
The model file names no subsystems; reactions are grouped by the subsystem or pathway that their identifiers have in BiGG, VMH, KEGG or MetaCyc, so a group may be only a fragment of its pathway.

1. UDP-N-acetylmuramoyl-L-alanyl-D-glutamyl-L-lysine:alanyl-D-alanine, EC 6.3.2.10
   Ala-Ala + UDP-N-acetylmuramoyl-L-alanyl-gamma-D-glutamyl-L-lysine + ATP -> ADP + Phosphate + H+ + UDPMurAc(oyl-L-Ala-D-gamma-Glu-L-Lys-D-Ala-D-Ala)  (cytosol)
   Genes: EEQ56590.1

2. UDPMurAc(oyl-L-Ala-D-gamma-Glu-L-Lys-D-Ala-D-Ala):undecaprenyl-phosphate phospho-N-acetylmuramoyl-pentapeptide-transferase, EC 2.7.8.13
   Undecaprenylphosphate + UDPMurAc(oyl-L-Ala-D-gamma-Glu-L-Lys-D-Ala-D-Ala) <-> MurAc(oyl-L-Ala-D-gamma-Glu-L-Lys-D-Ala-D-Ala)-diphospho- undecaprenol + UMP  (cytosol)
   Genes: EEQ61339.1

3. UDP-N-acetylmuramoyl-L-alanyl-gamma-D-glutamyl-meso-2,6-diaminopimeloyl-D-alanyl-D-alanine:undecaprenyl-phosphate phospho-N-acetylmuramoyl-pentapeptide-transferase, EC 2.7.8.13
   UDP-N-acetylmuramoyl-L-alanyl-D-glutamyl-6-carboxy-L-lysyl-D-alanyl- D-alanine + Undecaprenylphosphate <-> UMP + Undecaprenyl-diphospho-N-acetylmuramoyl-L-alanyl-D-glutamyl-meso-2-6-diaminopimeloyl-D-alanyl-D-alanine  (cytosol)
   Genes: EEQ61339.1

4. UDP-N-acetyl-D-glucosamine:undecaprenyl-diphospho-N-acetylmuramoyl-L-alanyl-gamma-D-glutamyl-meso-2,6-diaminopimeloyl-D-alanyl-D-alanine 4-beta-N-acetylglucosaminlytransferase, EC 2.4.1.227
   UDP-N-acetylglucosamine + Undecaprenyl-diphospho-N-acetylmuramoyl-L-alanyl-D-glutamyl-meso-2-6-diaminopimeloyl-D-alanyl-D-alanine <-> UDP + Undecaprenyl-diphospho-N-acetylmuramoyl--N-acetylglucosamine-L-ala-D-glu-meso-2-6-diaminopimeloyl-D-ala-D-ala  (cytosol)
   Genes: EEQ59082.1

5. UDP-N-acetyl-D-glucosamine:N-acetyl-alpha-D-muramyl(oyl-L-Ala-gamma-D-Glu-L-Lys-D-Ala-D-Ala)-diphosphoundecaprenol 4-beta-N-acetylglucosaminlytransferase, EC 2.4.1.227
   UDP-N-acetylglucosamine + MurAc(oyl-L-Ala-D-gamma-Glu-L-Lys-D-Ala-D-Ala)-diphospho- undecaprenol <-> UDP + Undecaprenyl-diphospho-N-acetylmuramoyl-(N-acetylglucosamine)-L-alanyl-gamma-D-glutamyl-L-lysyl-D-alanyl-D-alanine  (cytosol)
   Genes: EEQ59082.1

6. Undecaprenyl-diphospho-N-acetylmuramoyl-(N-acetylglucosamine)-L-alanyl-gamma-D-glutamyl-L-lysyl-D-alanyl-D-alanine:ammonia ligase (ADP-forming), EC 6.3.5.-
   Undecaprenyl-diphospho-N-acetylmuramoyl-(N-acetylglucosamine)-L-alanyl-gamma-D-glutamyl-L-lysyl-D-alanyl-D-alanine + ATP + NH3 -> Undecaprenyl-diphospho-N-acetylmuramoyl-(N-acetylglucosamine)-L-alanyl-D-isoglutaminyl-L-lysyl-D-alanyl-D-alanine + ADP + Phosphate + H+  (cytosol)
   Genes: EEQ57695.1 or EEQ61786.1

7. Undecaprenyl-diphosphate phosphohydrolase, EC 3.6.1.27
   H2O + Bactoprenyl diphosphate -> Phosphate + 2 H+ + Undecaprenylphosphate  (cytosol)
   Genes: EEQ59601.1

Subsystem: Peptidoglycan biosynthesis